Cardiolipin Biosynthesis CL(18:4(6Z,9Z,12Z,15Z)/16:0/16:0/18:0) (SMP0659597)

Organism: Rattus norvegicus
Category: Metabolite Pathway / Metabolic
Propagated by homology from SMP0219064

Description
Cardiolipin (CL) is an important component of the inner mitochondrial membrane where it constitutes about 20% of the total lipid composition. It is essential for the optimal function of numerous enzymes that are involved in mitochondrial energy metabolism (Wikipedia). Cardiolipin biosynthesis occurs mainly in the mitochondria, but there also exists an alternative synthesis route for CDP-diacylglycerol that takes place in the endoplasmic reticulum. This second route may supplement this pathway. All membrane-localized enzymes are coloured dark green in the image. First, dihydroxyacetone phosphate (or glycerone phosphate) from glycolysis is used by the cytosolic enzyme glycerol-3-phosphate dehydrogenase [NAD(+)] to synthesize sn-glycerol 3-phosphate. Second, the mitochondrial outer membrane enzyme glycerol-3-phosphate acyltransferase esterifies an acyl-group to the sn-1 position of sn-glycerol 3-phosphate to form 1-acyl-sn-glycerol 3-phosphate (lysophosphatidic acid or LPA). Third, the enzyme 1-acyl-sn-glycerol-3-phosphate acyltransferase converts LPA into phosphatidic acid (PA or 1,2-diacyl-sn-glycerol 3-phosphate) by esterifying an acyl-group to the sn-2 position of the glycerol backbone. PA is then transferred to the inner mitochondrial membrane to continue cardiolipin synthesis. Fourth, magnesium-dependent phosphatidate cytidylyltransferase catalyzes the conversion of PA into CDP-diacylglycerol. Fifth, CDP-diacylglycerol--glycerol-3-phosphate 3-phosphatidyltransferase synthesizes phosphatidylglycerophosphate (PGP). Sixth, phosphatidylglycerophosphatase and protein-tyrosine phosphatase dephosphorylates PGP to form phosphatidylglycerol (PG). Last, cardiolipin synthase catalyzes the synthesis of cardiolipin by transferring a phosphatidyl group from a second CDP-diacylglycerol to PG. It requires a divalent metal cation cofactor.

References
PMID 15057822, PMID 22673903, PMID 15489334, PMID 15632090